Path2Models BMID000000141033: Purine metabolism
Organism: Pyrococcus horikoshii (strain ATCC 700860 / DSM 12428 / JCM 9974 / NBRC 100139 / OT-3)
52 reactions and 84 genes.
The model assigns no subsystems; reactions are grouped by the KEGG pathway of their KEGG reaction, so a group may be only a fragment of its pathway. Arrows are two-way because the pipeline did not curate directions.

1. ATP:pyruvate 2-O-phosphotransferase (MNXR4545_i), EC 2.7.1.40
   pyruvate + ATP <=> H(+) + ADP + phosphoenolpyruvate  (intracellular)
   Genes: pyk [PH0570] or ndk [PH0698] or ppsA [PH0092] or MetaCyc_GJWR_565_MONOMER

2. GTP:pyruvate 2-O-phosphotransferase (MNXR59149_i), EC 2.7.1.40
   H(+) + pyruvate + GTP <=> H(+) + GDP(2-) + phosphoenolpyruvate  (intracellular)
   Genes: pyk [PH0570] or ndk [PH0698]

3. 2'-Deoxyguanosine 5'-diphosphate:oxidized-thioredoxin 2'-oxidoreductase (MNXR55888_i), EC 1.17.4.1
   thioredoxin + GDP(2-) <=> thioredoxin disulfide + H2O + dGDP  (intracellular)
   Genes: PH_RS01620 [PH0363]

4. ATP:dGDP phosphotransferase (MNXR55762_i), EC 2.7.4.6
   H(+) + ATP + dGDP <=> dGTP(3-) + ADP  (intracellular)
   Genes: ndk [PH0698] or pyk [PH0570] or MetaCyc_GJWR_694_MONOMER

5. 2'-Deoxyguanosine 5'-triphosphate:oxydized-thioredoxin 2'-oxidoreductase (MNXR4647_i), EC 1.17.4.2
   thioredoxin + GTP <=> thioredoxin disulfide + H2O + dGTP(3-)  (intracellular)
   Genes: PH_RS00115 [PH0021]

6. Deoxyguanosine 5'-triphosphate:DNA deoxynucleotidyltransferase (DNA-directed) (MNXR14583_i), EC 2.7.7.7
   diphosphate(3-) + DNA <=> dGTP(3-) + DNA  (intracellular)
   Genes: PH_RS00560 [PH0121] or PH_RS00565 [PH0123] or priL [PH0196] or pol [PH1947]

7. 2'-Deoxyguanosine 5'-triphosphate diphosphohydrolase (MNXR3894_i), EC 3.5.4.25, 3.6.1.-, 3.6.1.19, 3.6.1.23, 3.6.1.55, 3.6.1.56
   H2O + dGTP(3-) <=> H(+) + diphosphate(3-) + dGMP(2-)  (intracellular)
   Genes: PH_RS09070 [PH1917]

8. 5-phosphoribosylamine:diphosphate phospho-alpha-D-ribosyltransferase (glutamate-amidating) (MNXR55597_i), EC 2.4.2.14
   H2O + L-glutamine zwitterion + 5-phosphoribosyl diphosphate <=> diphosphate(3-) + 5-phosphonato-D-ribosylaminium(1-) + L-glutamate  (intracellular)
   Genes: purF [PH0240] or MetaCyc_GJWR_231_MONOMER

9. Xanthosine-5'-phosphate:L-glutamine amido-ligase (AMP-forming) (MNXR32727_i), EC 6.3.4.1, 6.3.5.2
   H2O + 5'-xanthylate(2-) + ATP + L-glutamine zwitterion <=> 2 H(+) + diphosphate(3-) + GMP(3-) + AMP + L-glutamate  (intracellular)
   Genes: PH_RS06385 [PH1346] or guaA [PH1347] or MetaCyc_GJWR_1360_MONOMER or MetaCyc_GJWR_1353_MONOMER or MetaCyc_GJWR_1354_MONOMER

10. 5'-Phosphoribosylformylglycinamide:L-glutamine amido-ligase (ADP-forming) (MNXR55855_i), EC 6.3.5.3
   H2O + ATP + L-glutamine zwitterion + N(2)-formyl-N(1)-(5-phospho-D-ribosyl)glycinamide(2-) <=> H(+) + 2-(Formamido)-N1-(5-prime-phosphoribosyl)acetamidine + ADP + L-glutamate + phosphate  (intracellular)
   Genes: purL [PH1953] or purQ [PH1955] or purS [PH1955a] or MetaCyc_GJWR_1958_MONOMER or MetaCyc_GJWR_1960_MONOMER or MetaCyc_GJWR_1961_MONOMER

11. 2-(Formamido)-N1-(5-phosphoribosyl)acetamidine cyclo-ligase (ADP-forming) (MNXR55853_i), EC 6.3.3.1
   H(+) + ATP + 2-(Formamido)-N1-(5-prime-phosphoribosyl)acetamidine <=> H(+) + 5-amino-1-(5-phosphonato-D-ribosyl)imidazol-3-ium + ADP + phosphate  (intracellular)
   Genes: purM [PH0316] or MetaCyc_GJWR_296_MONOMER

12. 1-(5-phospho-D-ribosyl)-5-amino-4-imidazolecarboxylate carboxy-lyase (MNXR592_i), EC 4.1.1.21
   2 H(+) + 5-amino-1-(5-phosphonato-D-ribosyl)imidazole-4-carboxylate <=> CO(2) + 5-amino-1-(5-phosphonato-D-ribosyl)imidazol-3-ium  (intracellular)
   Genes: MetaCyc_GJWR_304_MONOMER

13. ATP:carbamate phosphotransferase (MNXR1064_i), EC 2.7.2.2
   2 H(+) + carbamoyl phosphate(2-) + ADP <=> CO(2) + NH4(+) + ATP  (intracellular)
   Genes: arcC [PH1282] or MetaCyc_GJWR_1279_MONOMER

14. Xanthosine-5'-phosphate:ammonia ligase (AMP-forming) (MNXR2788_i), EC 6.3.4.1, 6.3.5.2
   2 H(+) + diphosphate(3-) + GMP(3-) + AMP <=> NH4(+) + 5'-xanthylate(2-) + ATP  (intracellular)
   Genes: PH_RS06385 [PH1346] or guaA [PH1347]

15. IMP:NAD+ oxidoreductase (MNXR3100_i), EC 1.1.1.205
   H(+) + NADH(2-) + 5'-xanthylate(2-) <=> IMP(2-) + H2O + NAD(+)  (intracellular)
   Genes: guaB [PH0307] or MetaCyc_GJWR_253_MONOMER or MetaCyc_GJWR_289_MONOMER

16. IMP:L-aspartate ligase (GDP-forming) (MNXR54990_i), EC 6.3.4.4
   H(+) + IMP(2-) + L-aspartate(1-) + GTP <=> 2 H(+) + GDP(2-) + N(6)-(1,2-dicarboxylatoethyl)-AMP(4-) + phosphate  (intracellular)
   Genes: PH_RS02075 [PH0438] or MetaCyc_GJWR_437_MONOMER

17. N6-(1,2-dicarboxyethyl)AMP AMP-lyase (fumarate-forming) (MNXR514_i), EC 4.3.2.2
   AMP + fumarate(2-) <=> N(6)-(1,2-dicarboxylatoethyl)-AMP(4-)  (intracellular)
   Genes: purB [PH0852] or MetaCyc_GJWR_848_MONOMER

18. ATP:GDP phosphotransferase (MNXR55757_i), EC 2.7.4.6, 2.7.4.8
   H(+) + GTP + ADP <=> ATP + GDP(2-)  (intracellular)
   Genes: ndk [PH0698] or pyk [PH0570] or MetaCyc_GJWR_694_MONOMER

19. GTP phosphohydrolase (MNXR55786_i), EC 3.6.1.15, 3.6.1.3, 3.6.1.5, 3.6.5.-, 3.6.5.1, 3.6.5.2, 3.6.5.3, 3.6.5.4, 3.6.5.5, 3.6.5.6, 3.6.5.n1
   H(+) + H2O + GTP <=> H(+) + GDP(2-) + phosphate  (intracellular)
   Genes: MetaCyc_GJWR_1483_MONOMER or MetaCyc_GJWR_606_MONOMER

20. Inosine 5'-triphosphate pyrophosphohydrolase (MNXR3904_i), EC 3.6.1.-, 3.6.1.19, 3.6.1.8
   H2O + ITP(3-) <=> H(+) + diphosphate(3-) + IMP(2-)  (intracellular)
   Genes: PH_RS09070 [PH1917]

21. ATP diphosphate-lyase (cyclizing; 3',5'-cyclic-AMP-forming) (MNXR485_i), EC 4.6.1.1
   ATP <=> diphosphate(3-) + 3',5'-cyclic AMP(1-)  (intracellular)
   Genes: cyaB [PH1012] or cyaB [PH1819]

22. ATP:polynucleotide adenylyltransferase (MNXR59150_i), EC 2.7.7.19, 2.7.7.48, 2.7.7.6
   ATP + A 3'-phosphopolynucleotide <=> diphosphate(3-) + A 3'-phosphopolynucleotide  (intracellular)
   Genes: PH_RS00200 [PH0041a] or PH_RS05270 [PH1127] or rpoA2 [PH1544] or PH_RS07305 [PH1545] or PH_RS07310 [PH1546] or PH_RS07705 [PH1631a] or PH1632 or PH_RS07740 [PH1637] or PH_RS09020 [PH1908] or spt4 [PH1908a] or PH_RS07315 [PHS044] or PH_RS08980 [PHS056] or PH_RS03100 [PH0664]

23. GTP:RNA guanylyltransferase (DNA-directed) (MNXR59156_i), EC 2.7.7.48, 2.7.7.6
   A 3'-phosphopolynucleotide + GTP <=> diphosphate(3-) + A 3'-phosphopolynucleotide  (intracellular)
   Genes: PH_RS00200 [PH0041a] or PH_RS05270 [PH1127] or rpoA2 [PH1544] or PH_RS07305 [PH1545] or PH_RS07310 [PH1546] or PH_RS07705 [PH1631a] or PH1632 or PH_RS07740 [PH1637] or PH_RS09020 [PH1908] or spt4 [PH1908a] or PH_RS07315 [PHS044] or PH_RS08980 [PHS056] or PH_RS03100 [PH0664]

24. Deoxyadenosine 5'-triphosphate:DNA deoxynucleotidyltransferase (DNA-directed) (MNXR14582_i), EC 2.7.7.7
   diphosphate(3-) + DNA <=> dATP + DNA  (intracellular)
   Genes: PH_RS00560 [PH0121] or PH_RS00565 [PH0123] or priL [PH0196] or pol [PH1947]

25. 2'-Deoxyadenosine 5'-triphosphate:oxydized-thioredoxin 2'-oxidoreductase (MNXR4645_i), EC 1.17.4.2
   thioredoxin + ATP <=> thioredoxin disulfide + H2O + dATP  (intracellular)
   Genes: PH_RS00115 [PH0021]

26. ATP:dADP phosphotransferase (MNXR55765_i), EC 2.7.4.6
   ATP + dADP <=> dATP + ADP  (intracellular)
   Genes: ndk [PH0698] or pyk [PH0570] or MetaCyc_GJWR_694_MONOMER

27. dATP:pyruvate 2-O-phosphotransferase (MNXR59224_i), EC 2.7.1.40
   pyruvate + dATP <=> H(+) + dADP + phosphoenolpyruvate  (intracellular)
   Genes: pyk [PH0570] or ndk [PH0698]

28. 2'-Deoxyadenosine 5'-diphosphate:oxidized-thioredoxin 2'-oxidoreductase (MNXR55886_i), EC 1.17.4.1
   thioredoxin + ADP <=> thioredoxin disulfide + H2O + dADP  (intracellular)
   Genes: PH_RS01620 [PH0363] or MetaCyc_GJWR_340_MONOMER

29. ATP:dAMP phosphotransferase (MNXR55198_i), EC 2.7.4.11, 2.7.4.3
   dADP + ADP <=> ATP + dAMP  (intracellular)
   Genes: PH_RS05225 [PH1117] or PH_RS08275 [PH1753]

30. dGTP:pyruvate 2-O-phosphotransferase (MNXR59293_i), EC 2.7.1.40
   pyruvate + dGTP(3-) <=> H(+) + dGDP + phosphoenolpyruvate  (intracellular)
   Genes: pyk [PH0570] or ndk [PH0698]

31. AMP:diphosphate phospho-D-ribosyltransferase (MNXR54984_i), EC 2.4.2.7, 2.4.2.8
   adenine + 5-phosphoribosyl diphosphate <=> diphosphate(3-) + AMP  (intracellular)
   Genes: PH_RS07970 [PH1691] or MetaCyc_GJWR_1689_MONOMER

32. GTP diphosphohydrolase (diphosphate-forming) (MNXR3897_i), EC 3.5.4.25, 3.6.1.19, 3.6.1.55, 3.6.1.8, 3.6.1.9
   H2O + GTP <=> H(+) + diphosphate(3-) + GMP(3-)  (intracellular)
   Genes: PH_RS09070 [PH1917]

33. GMP:diphosphate 5-phospho-alpha-D-ribosyltransferase (MNXR55611_i), EC 2.4.2.22, 2.4.2.7, 2.4.2.8
   guanine + 5-phosphoribosyl diphosphate <=> diphosphate(3-) + GMP(3-)  (intracellular)
   Genes: PH_RS07970 [PH1691]

34. XTP pyrophosphohydrolase (MNXR3896_i), EC 3.6.1.-, 3.6.1.19
   H(+) + diphosphate(3-) + 5'-xanthylate(2-) <=> XTP(3-) + H2O  (intracellular)
   Genes: PH_RS09070 [PH1917]

35. 2'-Deoxyinosine-5'-triphosphate pyrophosphohydrolase (MNXR55792_i), EC 3.6.1.-, 3.6.1.19
   dITP + H2O <=> H(+) + diphosphate(3-) + dIMP  (intracellular)
   Genes: PH_RS09070 [PH1917]

36. GTP diphosphate-lyase (cyclizing; 3',5'-cyclic-GMP-forming) (MNXR2843_i), EC 4.6.1.1, 4.6.1.2
   diphosphate(3-) + 3',5'-cyclic GMP(1-) <=> GTP  (intracellular)
   Genes: cyaB [PH1012] or cyaB [PH1819]

37. 1-(5'-Phosphoribosyl)-5-amino-4-imidazolecarboxamide:pyrophosphate phosphoribosyltransferase (MNXR54985_i), EC 2.4.2.7
   5-phosphoribosyl diphosphate + 5-amino-4-imidazolecarboxyamide <=> diphosphate(3-) + 5-amino-1-(5-phospho-D-ribosyl)imidazole-4-carboxamide(2-)  (intracellular)
   Genes: PH_RS07970 [PH1691]

38. 1-(5'-Phosphoribosyl)-5-amino-4-(N-succinocarboxamide)-imidazole AMP-lyase (MNXR515_i), EC 4.3.2.2
   (2S)-2-[5-amino-1-(5-O-phosphonato-beta-D-ribosyl)imidazole-4-carboxamido]succinate <=> 5-amino-1-(5-phospho-D-ribosyl)imidazole-4-carboxamide(2-) + fumarate(2-)  (intracellular)
   Genes: purB [PH0852] or MetaCyc_GJWR_848_MONOMER

39. 5-formaminoimidazole-4-carboxamide-1-beta-D-ribofuranosyl 5'-monophosphate synthetase (MNXR589_i), EC 6.3.4.-
   ATP + 5-amino-1-(5-phospho-D-ribosyl)imidazole-4-carboxamide(2-) + formate <=> 5-formamido-1-(5-phospho-D-ribosyl)imidazole-4-carboxamide(2-) + ADP + phosphate  (intracellular)
   Genes: PH_RS01465 [PH0324] or PH_RS06395 [PH1348] or MetaCyc_GJWR_308_MONOMER or MetaCyc_GJWR_1355_MONOMER

40. 10-Formyltetrahydrofolate:5'-phosphoribosyl-5-amino-4-imidazolecarboxamide formyltransferase (MNXR588_i), EC 2.1.2.3
   10-formyltetrahydrofolate(2-) + 5-amino-1-(5-phospho-D-ribosyl)imidazole-4-carboxamide(2-) <=> 5-formamido-1-(5-phospho-D-ribosyl)imidazole-4-carboxamide(2-) + (6S)-5,6,7,8-tetrahydrofolate  (intracellular)
   Genes: PH_RS01465 [PH0324] or PH_RS06395 [PH1348] or purT [PH0318]

41. 10-Formyltetrahydrofolate:5'-phosphoribosylglycinamide formyltransferase (MNXR2551_i), EC 2.1.2.2
   H(+) + N(2)-formyl-N(1)-(5-phospho-D-ribosyl)glycinamide(2-) + (6S)-5,6,7,8-tetrahydrofolate <=> 10-formyltetrahydrofolate(2-) + N(1)-(5-phospho-D-ribosyl)glycinamide(1-)  (intracellular)
   Genes: purT [PH0318]

42. 5-Phospho-D-ribosylamine:glycine ligase (ADP-forming) (MNXR4421_i), EC 6.3.4.13
   H(+) + N(1)-(5-phospho-D-ribosyl)glycinamide(1-) + ADP + phosphate <=> glycine + ATP + 5-phosphonato-D-ribosylaminium(1-)  (intracellular)
   Genes: purD [PH0323] or MetaCyc_GJWR_307_MONOMER

43. ATP:D-ribose-5-phosphate diphosphotransferase (MNXR55861_i), EC 2.7.6.1
   H(+) + AMP + 5-phosphoribosyl diphosphate <=> ATP + D-ribose 5-phosphate  (intracellular)
   Genes: PH_RS09105 [PH1923] or MetaCyc_GJWR_1929_MONOMER

44. D-Ribose 1,5-phosphomutase (MNXR55844_i), EC 5.4.2.2, 5.4.2.7
   alpha-D-ribose 1-phosphate(2-) <=> D-ribose 5-phosphate  (intracellular)
   Genes: glmM [PH0923]

45. 1-(5-Phosphoribosyl)-5-amino-4-carboxyimidazole:L-aspartate ligase (ADP-forming) (MNXR4425_i), EC 6.3.2.6
   H(+) + (2S)-2-[5-amino-1-(5-O-phosphonato-beta-D-ribosyl)imidazole-4-carboxamido]succinate + ADP + phosphate <=> ATP + L-aspartate(1-) + 5-amino-1-(5-phosphonato-D-ribosyl)imidazole-4-carboxylate  (intracellular)
   Genes: purC [PH0239] or MetaCyc_GJWR_230_MONOMER

46. 5-carboxyamino-1-(5-phospho-D-ribosyl)imidazole carboxymutase (MNXR591_i), EC 5.4.99.18
   5-amino-1-(5-phosphonato-D-ribosyl)imidazole-4-carboxylate <=> 5-carboxylatoamino-1-(5-O-phosphonato-D-ribosyl)imidazole(3-)  (intracellular)
   Genes: purE [PH0320]

47. ATP:ADP phosphatransferase (MNXR883_i), EC 2.4.2.12, 2.7.4.6, 3.6.4.10
   ATP + ADP <=> ATP + ADP  (intracellular)
   Genes: ndk [PH0698] or pyk [PH0570]

48. ATP:AMP phosphotransferase (MNXR479_i), EC 2.7.4.3
   AMP + ATP <=> 2 ADP  (intracellular)
   Genes: PH_RS05225 [PH1117] or PH_RS08275 [PH1753] or MetaCyc_GJWR_1107_MONOMER or MetaCyc_GJWR_1753_MONOMER

49. ATP:IDP phosphotransferase (MNXR55766_i), EC 2.7.4.6
   H(+) + ATP + IDP <=> ITP(3-) + ADP  (intracellular)
   Genes: ndk [PH0698]

50. ATP:dIDP phosphotransferase (MNXR55758_i), EC 2.7.4.6
   dIDP + ATP <=> dITP + ADP  (intracellular)
   Genes: ndk [PH0698]

51. ATP phosphohydrolase (MNXR892_i), EC 3.6.3.6
   H2O + ATP <=> H(+) + ADP + phosphate  (intracellular)
   Genes: PH_RS03720 [PH0792] or PH_RS09330 [PH1972] or PH_RS09335 [PH1974] or PH_RS09340 [PH1975] or PH_RS09345 [PH1976] or PH_RS09350 [PH1977] or PH_RS09355 [PH1978] or PH_RS09360 [PH1980] or PH_RS09365 [PH1981] or PH_RS09370 [PH1983] or MetaCyc_GJWR_1112_MONOMER

52. Adenosine:phosphate alpha-D-ribosyltransferase (MNXR4522_i), EC 2.4.2.1, 2.4.2.28
   adenosine + phosphate <=> adenine + alpha-D-ribose 1-phosphate(2-)  (intracellular)